One subsystem of AGORA2 Streptococcus sobrinus TCI 16, a genome-scale metabolic model of Streptococcus sobrinus TCI 16, version 2.01: 12 reactions and 5 genes.

reaction | equation | compartment | EC | gene rule | PMID
aconitase (half-reaction A, Citrate hydro-lyase) | Citrate <-> cis-Aconitate + H2O | cytosol | 4.2.1.3 | IYY_RS0104390 and unknown gene | -
aconitase (half-reaction B, Isocitrate hydro-lyase) | cis-Aconitate + H2O <-> Isocitrate | cytosol | 4.2.1.3 | unknown gene and IYY_RS0104390 | -
isocitrate dehydrogenase NAD | Isocitrate + NAD+ <-> 2-Oxoglutarate + CO2 + NADH | cytosol | 1.1.1.41 | - | -
isocitrate dehydrogenase (NADP) | Isocitrate + NADP+ <-> 2-Oxoglutarate + CO2 + NADPH | cytosol | 1.1.1.42 | - | -
malic enzyme (NAD) | L-malate + NAD+ -> CO2 + NADH + Pyruvate | cytosol | 1.1.1.38 | IYY_RS0106815 | -
Oxaloacetate synthase, reversible | Citrate + CoA + H+ <-> Acetyl-CoA + H2O + Oxaloacetate | cytosol | 2.3.3.1, 2.3.3.3, 4.1.3.7 | IYY_RS0102230 | -
phosphoenolpyruvate carboxykinase | ATP + Oxaloacetate -> ADP + CO2 + Phosphoenolpyruvate | cytosol | 4.1.1.49 | IYY_RS0106920 | -
fumarate reductase | Fumarate + Menaquinol 8 -> Menaquinone 8 + Succinate | cytosol | 1.3.99.1 | unknown genes and IYY_RS0100730 and unknown genes | -
succinate dehydrogenase | FAD + Succinate <-> FADH2 + Fumarate | cytosol | 1.3.5.2 | IYY_RS0100730 | -
fumarate reductase | 2-Demethylmenaquinol 8 + Fumarate -> 2-Demethylmenaquinone 8 + Succinate | cytosol | 1.3.99.1 | unknown genes and IYY_RS0100730 and unknown genes | -
succinate dehydrogenase (irreversible) | Ubiquinone-8 + Succinate -> Fumarate + Ubiquinol-8 | cytosol | 1.3.5.2 | IYY_RS0100730 and unknown genes | -
fumarate reductase | Fumarate + Ubiquinol-8 -> Ubiquinone-8 + Succinate | cytosol | 1.3.99.1 | - | -

Subsystem: Citric acid cycle